iCV675 (Cecilio8422/iHol_GSMM): Valine, Leucine, and Isoleucine Metabolism
Organism: an organism or community that the file does not name
16 reactions and 15 genes.

- 3-Carboxy-2-hydroxy-4-methylpentanoate + NAD+ → 3-Carboxy-4-methyl-2-oxopentanoate + H+ + NADH in the boundary. 3-isopropylmalate dehydrogenase (EC 1.1.1.85), encoded by RBRH_00179.
- 3-Carboxy-4-methyl-2-oxopentanoate + H+ → 4-Methyl-2-oxopentanoate + CO2 in the boundary. 2-Oxo-4-methyl-3-carboxypentanoate decarboxylation (EC 1.1.1.85), spontaneous (no gene).
- 4-Methyl-2-oxopentanoate + L-Glutamate → 2-Oxoglutarate + L-Leucine in the boundary. leucine transaminase (irreversible) (EC 2.6.1.42), encoded by RBRH_01318 or RBRH_02874 or RBRH_00490.
- 2-Oxoglutarate + L-Isoleucine ⇌ (S)-3-Methyl-2-oxopentanoate + L-Glutamate in the boundary. isoleucine transaminase (EC 2.6.1.42), encoded by RBRH_01318.
- 2-Oxoglutarate + L-Valine ⇌ 3-Methyl-2-oxobutanoate + L-Glutamate in the boundary. valine transaminase (EC 2.6.1.42), encoded by RBRH_01318.
- 3-Methyl-2-oxobutanoate + Acetyl-CoA + H2O → 3-Carboxy-3-hydroxy-4-methylpentanoate + CoA + H+ in the boundary. 2-isopropylmalate synthase (EC 4.1.3.12), encoded by RBRH_00196 or RBRH_02514.
- 2-Isopropylmaleate + H2O ⇌ 3-Carboxy-3-hydroxy-4-methylpentanoate in the boundary. 2-isopropylmalate hydratase (EC 4.2.1.33), encoded by RBRH_00178 and RBRH_00176.
- (R)-2,3-Dihydroxy-3-methylbutanoate + NADP+ ⇌ (S)-2-Acetolactate + H+ + NADPH in the boundary. ketol-acid reductoisomerase (2,3-dihydroxy-3-methylbutanoate) (EC 1.1.1.86), encoded by RBRH_02511.
- L-Alanine + Malonate semialdehyde ⇌ beta-Alanine + Pyruvate in the boundary. L-Alanine3-oxopropanoate aminotransferase (EC 2.6.1.18), encoded by RBRH_02263.
- H+ + 2 Pyruvate → (S)-2-Acetolactate + CO2 in the boundary. acetolactate synthase (EC 4.1.3.18), encoded by RBRH_02510 and RBRH_02508.
- 2-Oxobutanoate + H+ + Pyruvate → (S)-2-Aceto-2-hydroxybutanoate + CO2 in the boundary. 2-aceto-2-hydroxybutanoate synthase (EC 2.2.1.6), encoded by RBRH_02510 and RBRH_02508.
- (S)-2-Aceto-2-hydroxybutanoate + H+ + NADPH ⇌ (R)-2,3-Dihydroxy-3-methylpentanoate + NADP+ in the boundary. ketol-acid reductoisomerase (2-Acetolactate) (EC 1.1.1.86), encoded by RBRH_02511.
- (R)-2,3-Dihydroxy-3-methylpentanoate → (S)-3-Methyl-2-oxopentanoate + H2O in the boundary. Dihydroxy-acid dehydratase (2,3-dihydroxy-3-methylpentanoate) (EC 4.2.1.9), encoded by RBRH_03148.
- 3-Carboxy-2-hydroxy-4-methylpentanoate ⇌ 2-Isopropylmaleate + H2O in the boundary. 3-isopropylmalate dehydratase (EC 4.2.1.33), encoded by RBRH_00178 and RBRH_00176.
- (R)-2,3-Dihydroxy-3-methylbutanoate → 3-Methyl-2-oxobutanoate + H2O in the boundary. dihydroxy-acid dehydratase (2,3-dihydroxy-3-methylbutanoate) (EC 4.2.1.9), encoded by RBRH_03148.
- L-Threonine → 2-Oxobutanoate + Ammonium in the boundary. L-threonine deaminase (EC 4.3.1.19), encoded by RBRH_02108 or RBRH_03396.

Genes: RBRH_00179, RBRH_02511, RBRH_02263, RBRH_01318, RBRH_02874, RBRH_00490, RBRH_00196, RBRH_02514, RBRH_02510, RBRH_02508, RBRH_00178, RBRH_00176, RBRH_03148, RBRH_02108, RBRH_03396